A KEGG organism pathway
Organism: Aliiglaciecola sp. LCG003 (Prokaryotes > Bacteria > other Gammaproteobacteria > Aliiglaciecola)
Derived from the reference map by orthology, which does not show that the pathway is active here.

Reaction sequence 1
1. beta-D-Glucose 6-phosphate => D-Glucono-1,5-lactone 6-phosphate. beta-D-Glucose 6-phosphate + NADP+ <=> D-Glucono-1,5-lactone 6-phosphate + NADPH + H+ (R02736, EC 1.1.1.363, 1.1.1.49). Catalysed by glucose-6-phosphate 1-dehydrogenase: zwf (QR722_08710). Alternatively: beta-D-Glucose 6-phosphate + NAD+ <=> D-Glucono-1,5-lactone 6-phosphate + NADH + H+ (R10907, EC 1.1.1.363). Catalysed by glucose-6-phosphate 1-dehydrogenase: zwf.
2. D-Glucono-1,5-lactone 6-phosphate => 6-Phospho-D-gluconate. D-Glucono-1,5-lactone 6-phosphate + H2O <=> 6-Phospho-D-gluconate (R02035, EC 3.1.1.31). Catalysed by 6-phosphogluconolactonase: pgl (QR722_08715).
3. 6-Phospho-D-gluconate => D-Ribulose 5-phosphate. 6-Phospho-D-gluconate + NADP+ <=> D-Ribulose 5-phosphate + CO2 + NADPH + H+ (R01528, EC 1.1.1.44). Catalysed by 6-phosphogluconate dehydrogenase: gnd (QR722_06720). Alternatively: 6-Phospho-D-gluconate + NAD+ <=> D-Ribulose 5-phosphate + CO2 + NADH + H+ (R10221, EC 1.1.1.343). Catalysed by 6-phosphogluconate dehydrogenase: gnd.
4. D-Ribulose 5-phosphate <=> D-Xylulose 5-phosphate (R01529, EC 5.1.3.1). Catalysed by ribulose-phosphate 3-epimerase: rpe (QR722_02905).
5. From the product of step 3: D-Ribulose 5-phosphate <=> D-Ribose 5-phosphate. D-Ribose 5-phosphate <=> D-Ribulose 5-phosphate (R01056, EC 5.3.1.6). Catalysed by ribose 5-phosphate isomerase A: rpiA (QR722_04080).
6. D-Ribose 5-phosphate + D-Xylulose 5-phosphate <=> Sedoheptulose 7-phosphate + D-Glyceraldehyde 3-phosphate. Sedoheptulose 7-phosphate + D-Glyceraldehyde 3-phosphate <=> D-Ribose 5-phosphate + D-Xylulose 5-phosphate (R01641, EC 2.2.1.1). Catalysed by transketolase: QR722_06005, QR722_06010, tkt (QR722_15055).
7. Sedoheptulose 7-phosphate + D-Glyceraldehyde 3-phosphate <=> D-Erythrose 4-phosphate + D-Fructose 6-phosphate (R08575, EC 2.2.1.2). Catalysed by transaldolase: tal (QR722_15200).
8. D-Erythrose 4-phosphate + D-Xylulose 5-phosphate <=> D-Fructose 6-phosphate + D-Glyceraldehyde 3-phosphate. D-Fructose 6-phosphate + D-Glyceraldehyde 3-phosphate <=> D-Erythrose 4-phosphate + D-Xylulose 5-phosphate (R01067, EC 2.2.1.1). Catalysed by transketolase: QR722_06005, QR722_06010, tkt.
9. D-Fructose 6-phosphate <=> alpha-D-Glucose 6-phosphate. alpha-D-Glucose 6-phosphate <=> D-Fructose 6-phosphate (R13199, EC 5.3.1.9). Catalysed by glucose-6-phosphate isomerase: pgi (QR722_15205).
10. alpha-D-Glucose 6-phosphate <=> beta-D-Glucose 6-phosphate (R02739, EC 5.3.1.9). Catalysed by glucose-6-phosphate isomerase: pgi.

Reaction sequence 2
1. alpha-D-Glucose => alpha-D-Glucose 6-phosphate. ATP + alpha-D-Glucose <=> ADP + alpha-D-Glucose 6-phosphate (R01786, EC 2.7.1.2). Catalysed by glucokinase: QR722_08725.
2. alpha-D-Glucose 6-phosphate <=> D-Fructose 6-phosphate. Reaction R13199 (pgi), as in step 9 of reaction sequence 1.
3. D-Fructose 6-phosphate => D-Fructose 1,6-bisphosphate. ATP + D-Fructose 6-phosphate <=> ADP + D-Fructose 1,6-bisphosphate (R00756, EC 2.7.1.11). Catalysed by 6-phosphofructokinase 1: QR722_08205.
4. D-Fructose 1,6-bisphosphate <=> Glycerone phosphate + D-Glyceraldehyde 3-phosphate (R01068, EC 4.1.2.13). Catalysed by fructose-bisphosphate aldolase, class I: QR722_15040.
5. Glycerone phosphate <=> D-Glyceraldehyde 3-phosphate. D-Glyceraldehyde 3-phosphate <=> Glycerone phosphate (R01015, EC 5.3.1.1). Catalysed by triosephosphate isomerase (TIM): tpiA (QR722_10560).
6. D-Glyceraldehyde 3-phosphate <=> 3-Phospho-D-glyceroyl phosphate. D-Glyceraldehyde 3-phosphate + Orthophosphate + NAD+ <=> 3-Phospho-D-glyceroyl phosphate + NADH + H+ (R01061, EC 1.2.1.12). Catalysed by glyceraldehyde 3-phosphate dehydrogenase (phosphorylating): QR722_10770, gap (QR722_10795).
7. 3-Phospho-D-glyceroyl phosphate <=> 3-Phospho-D-glycerate. ATP + 3-Phospho-D-glycerate <=> ADP + 3-Phospho-D-glyceroyl phosphate (R01512, EC 2.7.2.3). Catalysed by phosphoglycerate kinase: QR722_15045.
8. 3-Phospho-D-glycerate <=> 2-Phospho-D-glycerate. 2-Phospho-D-glycerate <=> 3-Phospho-D-glycerate (R01518, EC 5.4.2.11, 5.4.2.12). Catalysed by 2,3-bisphosphoglycerate-independent phosphoglycerate mutase: gpmM (QR722_03070); 2,3-bisphosphoglycerate-dependent phosphoglycerate mutase: QR722_02730.
9. 2-Phospho-D-glycerate <=> Phosphoenolpyruvate. 2-Phospho-D-glycerate <=> Phosphoenolpyruvate + H2O (R00658, EC 4.2.1.11). Catalysed by enolase 1/2/3: eno (QR722_14880).
10. Phosphoenolpyruvate => Pyruvate. ATP + Pyruvate <=> ADP + Phosphoenolpyruvate (R00200, EC 2.7.1.40). Catalysed by pyruvate kinase: pyk (QR722_08700).

Reaction sequence 3
1. Acetyl-CoA + Oxaloacetate <=> Citrate. Citrate + CoA <=> Acetyl-CoA + H2O + Oxaloacetate (R00351, EC 2.3.3.1, 2.3.3.5). Catalysed by citrate synthase: gltA (QR722_08030), QR722_12565; 2-methylcitrate synthase: prpC (QR722_14665).
2. Citrate => Isocitrate. Citrate <=> cis-Aconitate + H2O (R01325, EC 4.2.1.3). Catalysed by aconitate hydratase 2 / 2-methylisocitrate dehydratase: acnB (QR722_03850). Then: Isocitrate <=> cis-Aconitate + H2O (R01900, EC 4.2.1.3). Catalysed by aconitate hydratase 2 / 2-methylisocitrate dehydratase: acnB. Alternatively: Citrate <=> Isocitrate (R01324, EC 4.2.1.3). Catalysed by aconitate hydratase 2 / 2-methylisocitrate dehydratase: acnB.
3. Isocitrate => 2-Oxoglutarate. Isocitrate + NADP+ <=> Oxalosuccinate + NADPH + H+ (R01899, EC 1.1.1.42). Catalysed by isocitrate dehydrogenase: QR722_08625. Then: Oxalosuccinate <=> 2-Oxoglutarate + CO2 (R00268, EC 1.1.1.42). Catalysed by isocitrate dehydrogenase: QR722_08625. Alternatively: Isocitrate + NADP+ <=> 2-Oxoglutarate + CO2 + NADPH + H+ (R00267, EC 1.1.1.42). Catalysed by isocitrate dehydrogenase: QR722_08625. Alternatively: Isocitrate + NAD+ <=> 2-Oxoglutarate + CO2 + NADH + H+ (R00709, EC 1.1.1.41). Catalysed by isocitrate dehydrogenase (NAD+): QR722_05075.
4. 2-Oxoglutarate + Enzyme N6-(lipoyl)lysine => [Dihydrolipoyllysine-residue succinyltransferase] S-succinyldihydrolipoyllysine. 2-Oxoglutarate + Thiamin diphosphate <=> 3-Carboxy-1-hydroxypropyl-ThPP + CO2 (R00621, EC 1.2.4.2). Catalysed by 2-oxoglutarate dehydrogenase E1 component: sucA (QR722_08055). Then: 3-Carboxy-1-hydroxypropyl-ThPP + Enzyme N6-(lipoyl)lysine <=> [Dihydrolipoyllysine-residue succinyltransferase] S-succinyldihydrolipoyllysine + Thiamin diphosphate (R03316, EC 1.2.4.2). Catalysed by 2-oxoglutarate dehydrogenase E1 component: sucA. Alternatively: 2-Oxoglutarate + Enzyme N6-(lipoyl)lysine <=> [Dihydrolipoyllysine-residue succinyltransferase] S-succinyldihydrolipoyllysine + CO2 (R01700, EC 1.2.4.2). Catalysed by 2-oxoglutarate dehydrogenase E1 component: sucA.
5. [Dihydrolipoyllysine-residue succinyltransferase] S-succinyldihydrolipoyllysine => Succinyl-CoA + Enzyme N6-(dihydrolipoyl)lysine. Succinyl-CoA + Enzyme N6-(dihydrolipoyl)lysine <=> CoA + [Dihydrolipoyllysine-residue succinyltransferase] S-succinyldihydrolipoyllysine (R02570, EC 2.3.1.61). Catalysed by 2-oxoglutarate dehydrogenase E2 component (dihydrolipoamide succinyltransferase): odhB (QR722_08060).
6. Enzyme N6-(dihydrolipoyl)lysine => Enzyme N6-(lipoyl)lysine. Enzyme N6-(dihydrolipoyl)lysine + NAD+ <=> Enzyme N6-(lipoyl)lysine + NADH + H+ (R07618, EC 1.8.1.4). Catalysed by dihydrolipoyl dehydrogenase: lpdA (QR722_04020), QR722_04935.
7. Succinyl-CoA <=> Succinate. ATP + Succinate + CoA <=> ADP + Orthophosphate + Succinyl-CoA (R00405, EC 6.2.1.5). Catalysed by succinyl-CoA synthetase alpha subunit: sucD (QR722_08070); succinyl-CoA synthetase beta subunit: sucC (QR722_08065).
8. Succinate <=> Fumarate. Quinone + Succinate <=> Hydroquinone + Fumarate (R02164, EC 1.3.5.1). Catalysed by succinate dehydrogenase flavoprotein subunit: sdhA (QR722_08045); succinate dehydrogenase iron-sulfur subunit: QR722_08050; succinate dehydrogenase cytochrome b subunit: sdhC (QR722_08035); succinate dehydrogenase membrane anchor subunit: sdhD (QR722_08040).
9. Fumarate <=> (S)-Malate. (S)-Malate <=> Fumarate + H2O (R01082, EC 4.2.1.2). Catalysed by fumarate hydratase, class I: QR722_08315; fumarate hydratase, class II: QR722_19110.
10. (S)-Malate <=> Oxaloacetate. (S)-Malate + NAD+ <=> Oxaloacetate + NADH + H+ (R00342, EC 1.1.1.37). Catalysed by malate dehydrogenase: mdh (QR722_15895).

Reaction sequence 4
1. Oxaloacetate + Propanoyl-CoA <=> 2-Methylcitrate. 2-Methylcitrate + CoA <=> Propanoyl-CoA + Oxaloacetate + H2O (R00931, EC 2.3.3.5). Catalysed by 2-methylcitrate synthase: prpC.
2. 2-Methylcitrate => 2-Methyl-trans-aconitate. 2-Methylcitrate <=> 2-Methyl-trans-aconitate + H2O (R11263, EC 4.2.1.117). Catalysed by 2-methylcitrate dehydratase (2-methyl-trans-aconitate forming): acnD (QR722_14670).
3. 2-Methyl-trans-aconitate <=> (Z)-But-2-ene-1,2,3-tricarboxylate (R11264, EC 5.3.3.-). Catalysed by 2-methylaconitate isomerase: prpF (QR722_14675).
4. (Z)-But-2-ene-1,2,3-tricarboxylate <=> (2S,3R)-3-Hydroxybutane-1,2,3-tricarboxylate. (2S,3R)-3-Hydroxybutane-1,2,3-tricarboxylate <=> (Z)-But-2-ene-1,2,3-tricarboxylate + H2O (R04425, EC 4.2.1.99). Catalysed by aconitate hydratase 2 / 2-methylisocitrate dehydratase: acnB.
5. (2S,3R)-3-Hydroxybutane-1,2,3-tricarboxylate <=> Succinate. (2S,3R)-3-Hydroxybutane-1,2,3-tricarboxylate <=> Pyruvate + Succinate (R00409, EC 4.1.3.30). Catalysed by isocitrate/methylisocitrate lyase: QR722_14035; methylisocitrate lyase: prpB (QR722_14660).
6. Succinate <=> Fumarate. Reaction R02164 (sdhA, QR722_08050, sdhC, sdhD), as in step 8 of reaction sequence 3.
7. Fumarate <=> (S)-Malate. Reaction R01082 (QR722_08315, QR722_19110), as in step 9 of reaction sequence 3.
8. (S)-Malate <=> Oxaloacetate. Reaction R00342 (mdh), as in step 10 of reaction sequence 3.

Reaction sequence 5
1. Acetyl-CoA + Oxaloacetate <=> Citrate. Reaction R00351 (gltA, QR722_12565, prpC), as in step 1 of reaction sequence 3.
2. Citrate => cis-Aconitate. Reaction R01325 (acnB), as in step 2 of reaction sequence 3.
3. cis-Aconitate => Isocitrate. Reaction R01900 (acnB), as in step 2 of reaction sequence 3.
4. Isocitrate => Glyoxylate. Isocitrate <=> Succinate + Glyoxylate (R00479, EC 4.1.3.1). Catalysed by isocitrate/methylisocitrate lyase: QR722_14035.
5. Acetyl-CoA + Glyoxylate <=> (S)-Malate. (S)-Malate + CoA <=> Acetyl-CoA + H2O + Glyoxylate (R00472, EC 2.3.3.9). Catalysed by malate synthase: QR722_14045.
6. (S)-Malate <=> Oxaloacetate. Reaction R00342 (mdh), as in step 10 of reaction sequence 3.

Reaction sequence 6
1. beta-D-Glucose 6-phosphate => D-Glucono-1,5-lactone 6-phosphate. Reaction R02736 (zwf), as in step 1 of reaction sequence 1.
2. D-Glucono-1,5-lactone 6-phosphate => 6-Phospho-D-gluconate. Reaction R02035 (pgl), as in step 2 of reaction sequence 1.
3. 6-Phospho-D-gluconate => 2-Dehydro-3-deoxy-6-phospho-D-gluconate. 6-Phospho-D-gluconate <=> 2-Dehydro-3-deoxy-6-phospho-D-gluconate + H2O (R02036, EC 4.2.1.12). Catalysed by phosphogluconate dehydratase: edd (QR722_08720).
4. 2-Dehydro-3-deoxy-6-phospho-D-gluconate <=> D-Glyceraldehyde 3-phosphate + Pyruvate (R05605, EC 4.1.2.14). Catalysed by 2-dehydro-3-deoxyphosphogluconate aldolase / (4S)-4-hydroxy-2-oxoglutarate aldolase: QR722_08730.

Reaction sequence 7
1. Glycine + Lipoylprotein <=> [Protein]-S8-aminomethyldihydrolipoyllysine + CO2 (R03425, EC 1.4.4.2). Catalysed by glycine cleavage system P protein (glycine dehydrogenase): gcvP (QR722_04175).
2. [Protein]-S8-aminomethyldihydrolipoyllysine + Tetrahydrofolate <=> Dihydrolipoylprotein + 5,10-Methylenetetrahydrofolate + Ammonia (R04125, EC 2.1.2.10). Catalysed by glycine cleavage system T protein (aminomethyltransferase): gcvT (QR722_04165).
3. Dihydrolipoylprotein => Lipoylprotein. Dihydrolipoylprotein + NAD+ <=> Lipoylprotein + NADH + H+ (R03815, EC 1.8.1.4). Catalysed by dihydrolipoyl dehydrogenase: lpdA, QR722_04935.
4. From the substrate of step 2: Glycine + Tetrahydrofolate => Ammonia + 5,10-Methylenetetrahydrofolate. Glycine + Tetrahydrofolate + NAD+ <=> 5,10-Methylenetetrahydrofolate + Ammonia + CO2 + NADH + H+ (R01221, EC 1.4.1.27). Catalysed by glycine cleavage system P protein (glycine dehydrogenase): gcvP; dihydrolipoyl dehydrogenase: lpdA, QR722_04935; glycine cleavage system T protein (aminomethyltransferase): gcvT; glycine cleavage system H protein: gcvH (QR722_04170).

Reaction sequence 8
1. 3-Phospho-D-glycerate => 3-Phosphonooxypyruvate. 3-Phospho-D-glycerate + NAD+ <=> 3-Phosphonooxypyruvate + NADH + H+ (R01513, EC 1.1.1.95). Catalysed by D-3-phosphoglycerate dehydrogenase / 2-oxoglutarate reductase: serA (QR722_04075).
2. 3-Phosphonooxypyruvate => O-Phospho-L-serine. O-Phospho-L-serine + 2-Oxoglutarate <=> 3-Phosphonooxypyruvate + L-Glutamate (R04173, EC 2.6.1.52). Catalysed by phosphoserine aminotransferase: serC (QR722_09060).
3. O-Phospho-L-serine => L-Serine. O-Phospho-L-serine + H2O <=> L-Serine + Orthophosphate (R00582, EC 3.1.3.3). Catalysed by phosphoserine phosphatase: serB (QR722_05515).

Reaction sequence 9
1. L-Serine => O-Acetyl-L-serine. L-Serine + Acetyl-CoA <=> O-Acetyl-L-serine + CoA (R00586, EC 2.3.1.30). Catalysed by serine O-acetyltransferase: cysE (QR722_01070), cysE (QR722_05525).
2. O-Acetyl-L-serine + Hydrogen sulfide => L-Cysteine. O-Acetyl-L-serine + Hydrogen sulfide <=> L-Cysteine + Acetate (R00897, EC 2.5.1.47). Catalysed by cysteine synthase: cysK (QR722_10355), cysK (QR722_15125).

Reaction sequence 10 (genes listed for only part of it)
1. CO2 + D-Ribulose 1,5-bisphosphate => 3-Phospho-D-glycerate. Reaction R00024. No gene is listed for this step.
2. 3-Phospho-D-glycerate <=> 3-Phospho-D-glyceroyl phosphate. Reaction R01512 (QR722_15045), as in step 7 of reaction sequence 2.
3. 3-Phospho-D-glyceroyl phosphate <=> D-Glyceraldehyde 3-phosphate. Reaction R01061 (QR722_10770, gap), as in step 6 of reaction sequence 2.
4. D-Glyceraldehyde 3-phosphate <=> Glycerone phosphate. Reaction R01015 (tpiA), as in step 5 of reaction sequence 2.
5. D-Glyceraldehyde 3-phosphate + Glycerone phosphate <=> D-Fructose 1,6-bisphosphate. Reaction R01068 (QR722_15040), as in step 4 of reaction sequence 2.
6. D-Fructose 1,6-bisphosphate => D-Fructose 6-phosphate. D-Fructose 1,6-bisphosphate + H2O <=> D-Fructose 6-phosphate + Orthophosphate (R00762, EC 3.1.3.11). Catalysed by fructose-1,6-bisphosphatase I: QR722_01135.
7. D-Fructose 6-phosphate + D-Glyceraldehyde 3-phosphate <=> D-Erythrose 4-phosphate + D-Xylulose 5-phosphate. Reaction R01067 (QR722_06005, QR722_06010, tkt), as in step 8 of reaction sequence 1.
8. D-Erythrose 4-phosphate + Glycerone phosphate => Sedoheptulose 1,7-bisphosphate. Sedoheptulose 1,7-bisphosphate <=> Glycerone phosphate + D-Erythrose 4-phosphate (R01829, EC 4.1.2.13). Catalysed by fructose-bisphosphate aldolase, class I: QR722_15040.
9. From the product of step 7: D-Erythrose 4-phosphate + D-Fructose 6-phosphate <=> Sedoheptulose 7-phosphate + D-Glyceraldehyde 3-phosphate. Reaction R08575 (tal), as in step 7 of reaction sequence 1.
10. From the product of step 8: Sedoheptulose 1,7-bisphosphate => Sedoheptulose 7-phosphate. Reaction R01845. No gene is listed for this step.
11. Sedoheptulose 7-phosphate + D-Glyceraldehyde 3-phosphate <=> D-Ribose 5-phosphate + D-Xylulose 5-phosphate. Reaction R01641 (QR722_06005, QR722_06010, tkt), as in step 6 of reaction sequence 1.
12. D-Ribose 5-phosphate <=> D-Ribulose 5-phosphate. Reaction R01056 (rpiA), as in step 5 of reaction sequence 1.
13. From the product of step 11: D-Xylulose 5-phosphate <=> D-Ribulose 5-phosphate. Reaction R01529 (rpe), as in step 4 of reaction sequence 1.
14. D-Ribulose 5-phosphate => D-Ribulose 1,5-bisphosphate. ATP + D-Ribulose 5-phosphate <=> ADP + D-Ribulose 1,5-bisphosphate (R01523, EC 2.7.1.19). Catalysed by phosphoribulokinase: QR722_18440.

Reaction sequence 11 (genes listed for only part of it)
1. D-Ribulose 1,5-bisphosphate => 2-Phosphoglycolate + 3-Phospho-D-glycerate. Reaction R03140. No gene is listed for this step.
2. 2-Phosphoglycolate => Glycolate. Reaction R01334. No gene is listed for this step.
3. Glycolate + Oxygen => Glyoxylate + Hydrogen peroxide. Reaction R00475. No gene is listed for this step.
4. Hydrogen peroxide => Oxygen. 2 Hydrogen peroxide <=> Oxygen + 2 H2O (R00009, EC 1.11.1.6). Catalysed by catalase: QR722_02765.
5. From the product of step 3: Glyoxylate + L-Glutamate => 2-Oxoglutarate + Glycine. Glycine + 2-Oxoglutarate <=> Glyoxylate + L-Glutamate (R00372, EC 2.6.1.44). Catalysed by alanine-glyoxylate transaminase / serine-glyoxylate transaminase / serine-pyruvate transaminase: QR722_09815.
* Alternative to step 5: Glyoxylate => Glycine. L-Alanine + Glyoxylate <=> Pyruvate + Glycine (R00369, EC 2.6.1.44). Catalysed by alanine-glyoxylate transaminase / serine-glyoxylate transaminase / serine-pyruvate transaminase: QR722_09815.
6. Glycine => L-Serine. 5,10-Methylenetetrahydrofolate + Glycine + H2O <=> Tetrahydrofolate + L-Serine (R00945, EC 2.1.2.1). Catalysed by glycine hydroxymethyltransferase: glyA (QR722_13905).
7. L-Serine + Glyoxylate <=> Hydroxypyruvate + Glycine (R00588, EC 2.6.1.45). Catalysed by alanine-glyoxylate transaminase / serine-glyoxylate transaminase / serine-pyruvate transaminase: QR722_09815.
8. Hydroxypyruvate => D-Glycerate. Reaction R01388 or R01392. No gene is listed for this step.
9. D-Glycerate => 3-Phospho-D-glycerate. ATP + D-Glycerate <=> ADP + 3-Phospho-D-glycerate (R01514, EC 2.7.1.31). Catalysed by D-glycerate 3-kinase: QR722_08880.
10. From the product of step 7: Glycine => Ammonia. Reaction R01221 (gcvP, lpdA, QR722_04935, gcvT, gcvH), as in step 4 of reaction sequence 7.

Reaction sequence 12 (genes listed for only part of it)
1. Phosphoenolpyruvate => Oxaloacetate. Orthophosphate + Oxaloacetate <=> H2O + Phosphoenolpyruvate + CO2 (R00345, EC 4.1.1.31). Catalysed by phosphoenolpyruvate carboxylase: ppc (QR722_15885).
2. Oxaloacetate <=> (S)-Malate. Reaction R00343. No gene is listed for this step.
3. (S)-Malate <=> Pyruvate + CO2. (S)-Malate + NADP+ <=> Pyruvate + CO2 + NADPH + H+ (R00216, EC 1.1.1.40). Catalysed by malate dehydrogenase (oxaloacetate-decarboxylating)(NADP+): QR722_17610.
4. Pyruvate => Phosphoenolpyruvate. Reaction R00206. No gene is listed for this step.

Further reactions
* Acetyl-CoA => Malonyl-CoA. ATP + Acetyl-CoA + HCO3- <=> ADP + Orthophosphate + Malonyl-CoA (R00742, EC 6.4.1.2). Catalysed by acetyl-CoA carboxylase, biotin carboxylase subunit: accC (QR722_18310); acetyl-CoA carboxylase carboxyl transferase subunit alpha: accA (QR722_14415); acetyl-CoA carboxylase carboxyl transferase subunit beta: accD (QR722_13180); acetyl-CoA carboxylase biotin carboxyl carrier protein: accB (QR722_18305).
* 3-Hydroxypropionyl-CoA => Propenoyl-CoA. 3-Hydroxypropionyl-CoA <=> Propenoyl-CoA + H2O (R03045, EC 4.2.1.17). Catalysed by 3-hydroxyacyl-CoA dehydrogenase / enoyl-CoA hydratase / 3-hydroxybutyryl-CoA epimerase: fadJ (QR722_06210), QR722_06345; 3-hydroxyacyl-CoA dehydrogenase / enoyl-CoA hydratase / 3-hydroxybutyryl-CoA epimerase / enoyl-CoA isomerase: fadB (QR722_17295).
* Crotonoyl-CoA <=> (S)-3-Hydroxybutanoyl-CoA. (S)-3-Hydroxybutanoyl-CoA <=> Crotonoyl-CoA + H2O (R03026, EC 4.2.1.17). Catalysed by 3-hydroxyacyl-CoA dehydrogenase / enoyl-CoA hydratase / 3-hydroxybutyryl-CoA epimerase: fadJ, QR722_06345; 3-hydroxyacyl-CoA dehydrogenase / enoyl-CoA hydratase / 3-hydroxybutyryl-CoA epimerase / enoyl-CoA isomerase: fadB.
* (S)-3-Hydroxybutanoyl-CoA <=> Acetoacetyl-CoA. (S)-3-Hydroxybutanoyl-CoA + NAD+ <=> Acetoacetyl-CoA + NADH + H+ (R01975, EC 1.1.1.35). Catalysed by 3-hydroxyacyl-CoA dehydrogenase / enoyl-CoA hydratase / 3-hydroxybutyryl-CoA epimerase: fadJ, QR722_06345; 3-hydroxyacyl-CoA dehydrogenase / enoyl-CoA hydratase / 3-hydroxybutyryl-CoA epimerase / enoyl-CoA isomerase: fadB; 3-hydroxyacyl-CoA dehydrogenase: QR722_06810.
* Acetoacetyl-CoA <=> Acetyl-CoA. 2 Acetyl-CoA <=> CoA + Acetoacetyl-CoA (R00238, EC 2.3.1.9). Catalysed by acetyl-CoA C-acetyltransferase: QR722_04540, QR722_06340, QR722_06815.
* Pyruvate => Phosphoenolpyruvate. ATP + Pyruvate + H2O <=> AMP + Phosphoenolpyruvate + Orthophosphate (R00199, EC 2.7.9.2). Catalysed by pyruvate, water dikinase: ppsA (QR722_07625).
* (S)-Malate <=> Pyruvate. (S)-Malate + NAD+ <=> Pyruvate + CO2 + NADH + H+ (R00214, EC 1.1.1.38). Catalysed by malate dehydrogenase (oxaloacetate-decarboxylating): QR722_02980.
* Coenzyme M 7-mercaptoheptanoylthreonine-phosphate heterodisulfide => Coenzyme B + Coenzyme M. Coenzyme B + Coenzyme M + 2 Reduced ferredoxin + 2 CO2 + 2 H+ <=> Coenzyme M 7-mercaptoheptanoylthreonine-phosphate heterodisulfide + 2 Oxidized ferredoxin + 2 Formate (R11944, EC 1.8.98.6). Catalysed by formate dehydrogenase (coenzyme F420) alpha subunit: fdhF (QR722_09955).
* Acetate => Acetyl-CoA. ATP + Acetate + CoA <=> AMP + Diphosphate + Acetyl-CoA (R00235, EC 6.2.1.1). Catalysed by acetyl-CoA synthetase: acs (QR722_16015).
* 10-Formyltetrahydrofolate => 5,10-Methenyltetrahydrofolate. 5,10-Methenyltetrahydrofolate + H2O <=> 10-Formyltetrahydrofolate + H+ (R01655, EC 3.5.4.9). Catalysed by methylenetetrahydrofolate dehydrogenase (NADP+) / methenyltetrahydrofolate cyclohydrolase: folD (QR722_14350).
* 5,10-Methenyltetrahydrofolate => 5,10-Methylenetetrahydrofolate. 5,10-Methylenetetrahydrofolate + NADP+ <=> 5,10-Methenyltetrahydrofolate + NADPH (R01220, EC 1.5.1.5). Catalysed by methylenetetrahydrofolate dehydrogenase (NADP+) / methenyltetrahydrofolate cyclohydrolase: folD.
* 5,10-Methylenetetrahydrofolate => 5-Methyltetrahydrofolate. 5-Methyltetrahydrofolate + NAD+ <=> 5,10-Methylenetetrahydrofolate + NADH + H+ (R07168, EC 1.5.1.54). Catalysed by methylenetetrahydrofolate reductase (NADH): metF (QR722_17625).
* 3-Oxopropanoate => Acetyl-CoA. 3-Oxopropanoate + CoA + NAD+ <=> Acetyl-CoA + CO2 + NADH + H+ (R00705, EC 1.2.1.18, 1.2.1.27). Catalysed by malonate-semialdehyde dehydrogenase (acetylating) / methylmalonate-semialdehyde dehydrogenase: QR722_08105.
* 3-Oxopropanoate => Acetyl-CoA. 3-Oxopropanoate + CoA + NADP+ <=> Acetyl-CoA + CO2 + NADPH + H+ (R00706, EC 1.2.1.18). Catalysed by malonate-semialdehyde dehydrogenase (acetylating) / methylmalonate-semialdehyde dehydrogenase: QR722_08105.
* D-Ribose 5-phosphate <=> 5-Phospho-alpha-D-ribose 1-diphosphate. ATP + D-Ribose 5-phosphate <=> AMP + 5-Phospho-alpha-D-ribose 1-diphosphate (R01049, EC 2.7.6.1). Catalysed by ribose-phosphate pyrophosphokinase: QR722_12995.
* Pyruvate => Acetyl-CoA. Pyruvate + CoA + NAD+ <=> Acetyl-CoA + CO2 + NADH + H+ (R00209, EC 1.2.1.104). Catalysed by pyruvate dehydrogenase E1 component: aceE (QR722_04010); dihydrolipoyl dehydrogenase: lpdA, QR722_04935; pyruvate dehydrogenase E2 component (dihydrolipoyllysine-residue acetyltransferase): aceF (QR722_04015).
* Crotonoyl-CoA => Butanoyl-CoA. Butanoyl-CoA + NAD+ <=> Crotonoyl-CoA + NADH + H+ (R01171, EC 1.3.1.44). Catalysed by enoyl-[acyl-carrier protein] reductase / trans-2-enoyl-CoA reductase (NAD+): QR722_16965.
* 2-Oxoglutarate => Succinyl-CoA. 2-Oxoglutarate + CoA + NAD+ <=> Succinyl-CoA + CO2 + NADH + H+ (R08549, EC 1.2.1.105). Catalysed by 2-oxoglutarate dehydrogenase E1 component: sucA; dihydrolipoyl dehydrogenase: lpdA, QR722_04935; 2-oxoglutarate dehydrogenase E2 component (dihydrolipoamide succinyltransferase): odhB.
* alpha-D-Glucose 6-phosphate <=> beta-D-Fructose 6-phosphate (R02740, EC 5.3.1.9). Catalysed by glucose-6-phosphate isomerase: pgi.
* L-Serine => Ammonia + Pyruvate. L-Serine <=> Pyruvate + Ammonia (R00220, EC 4.3.1.17, 4.3.1.19). Catalysed by L-serine dehydratase: QR722_08300; threonine dehydratase: QR722_16855, ilvA (QR722_18815).
* Formate => CO2. Formate + Coenzyme F420 <=> CO2 + Reduced coenzyme F420 (R10797, EC 1.17.98.3). Catalysed by formate dehydrogenase (coenzyme F420) alpha subunit: fdhF.
* Formaldehyde => Formate. S-Formylglutathione + H2O <=> Formate + Glutathione (R00527, EC 3.1.2.12). Catalysed by S-formylglutathione hydrolase: fghA (QR722_05385).
* Formaldehyde => Formate. S-(Hydroxymethyl)glutathione + NAD+ <=> S-Formylglutathione + NADH + H+ (R06983, EC 1.1.1.284). Catalysed by S-(hydroxymethyl)glutathione dehydrogenase / alcohol dehydrogenase: QR722_05390.

The pathway described above: Carbon metabolism - Aliiglaciecola sp. LCG003
KEGG pathway alii01200
Class: Pathway map

Modules complete in this genome
* Serine biosynthesis, glycerate-3P => serine (M00020)
* Cysteine biosynthesis, serine => cysteine (M00021)
* Citrate cycle, first carbon oxidation, oxaloacetate => 2-oxoglutarate (M00010)
* Citrate cycle, second carbon oxidation, 2-oxoglutarate => oxaloacetate (M00011)
* Glyoxylate cycle (M00012)
* Glycolysis, core module involving three-carbon compounds (M00002)
* Pentose phosphate pathway (Pentose phosphate cycle) (M00004)
* PRPP biosynthesis, ribose-5P => PRPP (M00005)
* Pentose phosphate pathway, oxidative phase, glucose-6P => ribulose-5P (M00006)
* Glycolysis (Embden-Meyerhof pathway), glucose => pyruvate (M00001)
* Pentose phosphate pathway, non-oxidative phase, fructose-6P => ribose-5P (M00007)
* Entner-Doudoroff pathway, glucose-6P => glyceraldehyde-3P + pyruvate (M00008)
* Citrate cycle (TCA cycle, Krebs cycle) (M00009)
* Glycine cleavage system (M00621)
* CAM (Crassulacean acid metabolism), dark (M00168)
* Pyruvate oxidation, pyruvate => acetyl-CoA (M00307)
* Methylcitrate cycle (M00982)
